Glycerolipid metabolism in Campylobacter jejuni subsp. jejuni NCTC 11168 = ATCC 700819
Subsystem of 192222.6 (emmamglass/PATHGENN), a genome-scale metabolic model of Campylobacter jejuni subsp. jejuni NCTC 11168 = ATCC 700819. It holds 3 reactions and 5 genes.
The model file names no subsystems; reactions are grouped by the subsystem or pathway that their identifiers have in BiGG, VMH, KEGG or MetaCyc, so a group may be only a fragment of its pathway.
The model names genes by KEGG entries, such as pom:MED152_04280. These are probably homologs, not this organism's own genes.

1. Phosphatidylglycerol:Membrane-Derived-Oligosaccharide-D-Glucose Glycerophosphotransferase (rxn06850_c), EC 2.7.8.20
   Phosphatidylglycerol + Diglucosyl-diacylglycerol <-> Glycerophosphoglycoglycerolipid + 1,2-Diacyl-sn-glycerol  (cytosol)
   Genes: pom:MED152_04280 or rxy:Rxyl_0854

2. ATP:1,2-diacylglycerol 3-phosphotransferase (rxn06139_c), EC 2.7.1.107
   ATP + 1,2-Diacyl-sn-glycerol <-> 1,2-diacyl-sn-glycerol 3-phosphate + ADP + H+  (cytosol)
   Genes: cje:Cj0257 or apr:Apre_0330

3. UDPglucose:1,2-diacylglycerol 3-D-glucosyltransferase (rxn06219_c), EC 2.4.1.157, 2.4.1.336
   UDP-glucose + 1,2-Diacyl-sn-glycerol <-> Glcbeta1->3acyl2Gro + UDP  (cytosol)
   Genes: mpz:Marpi_0366